One subsystem of Mus musculus (SchroederLabWSU/ecMMU1868-TPS), a genome-scale metabolic model of Mus musculus: 1421 reactions and 65 genes (part 12 of 12).

1326. Hydroxylation of lovastatin-hydroxyacid form to 6-beta-hydroxy-lovastatin-acid form
   Proton [endoplasmic_reticulum] + lovastatin-hydroxyacid form [endoplasmic_reticulum] + Nicotinamide Adenine Dinucleotide Phosphate - Reduced [endoplasmic_reticulum] + Oxygen [endoplasmic_reticulum] + 0.228801 prot_A0A0G2JE14 [cytoplasm] -> 6'-beta-hydroxy-lovastatin-acid form [endoplasmic_reticulum] + Water [endoplasmic_reticulum] + Nicotinamide Adenine Dinucleotide Phosphate [endoplasmic_reticulum]
   Genes: Cyp3a59

1327. Hydroxylation of lovastatin-hydroxyacid form to 6-beta-hydroxy-lovastatin-acid form
   Proton [endoplasmic_reticulum] + lovastatin-hydroxyacid form [endoplasmic_reticulum] + Nicotinamide Adenine Dinucleotide Phosphate - Reduced [endoplasmic_reticulum] + Oxygen [endoplasmic_reticulum] + 1.23229 prot_D3YYZ0 [cytoplasm] -> 6'-beta-hydroxy-lovastatin-acid form [endoplasmic_reticulum] + Water [endoplasmic_reticulum] + Nicotinamide Adenine Dinucleotide Phosphate [endoplasmic_reticulum]
   Genes: Cyp3a57

1328. Hydroxylation of lovastatin-hydroxyacid form to 6-beta-hydroxy-lovastatin-acid form
   Proton [endoplasmic_reticulum] + lovastatin-hydroxyacid form [endoplasmic_reticulum] + Nicotinamide Adenine Dinucleotide Phosphate - Reduced [endoplasmic_reticulum] + Oxygen [endoplasmic_reticulum] + 0.224103 prot_Q9JMA7 [cytoplasm] -> 6'-beta-hydroxy-lovastatin-acid form [endoplasmic_reticulum] + Water [endoplasmic_reticulum] + Nicotinamide Adenine Dinucleotide Phosphate [endoplasmic_reticulum]
   Genes: Cyp3a41b

1329. Hydroxylation of lovastatin-hydroxyacid form to 6-beta-hydroxy-lovastatin-acid form
   Proton [endoplasmic_reticulum] + lovastatin-hydroxyacid form [endoplasmic_reticulum] + Nicotinamide Adenine Dinucleotide Phosphate - Reduced [endoplasmic_reticulum] + Oxygen [endoplasmic_reticulum] + 0.131597 prot_Q9JMA7 [cytoplasm] -> 6'-beta-hydroxy-lovastatin-acid form [endoplasmic_reticulum] + Water [endoplasmic_reticulum] + Nicotinamide Adenine Dinucleotide Phosphate [endoplasmic_reticulum]
   Genes: Cyp3a41a

1330. Hydroxylation of lovastatin-hydroxyacid form to 6-beta-hydroxy-lovastatin-acid form
   Proton [endoplasmic_reticulum] + lovastatin-hydroxyacid form [endoplasmic_reticulum] + Nicotinamide Adenine Dinucleotide Phosphate - Reduced [endoplasmic_reticulum] + Oxygen [endoplasmic_reticulum] + 0.13059 prot_D3Z707 [cytoplasm] -> 6'-exomethylene-lovastatin-acid form [endoplasmic_reticulum] + 2 Water [endoplasmic_reticulum] + Nicotinamide Adenine Dinucleotide Phosphate [endoplasmic_reticulum]
   Genes: Cyp3a25

1331. Hydroxylation of lovastatin-hydroxyacid form to 6-beta-hydroxy-lovastatin-acid form
   Proton [endoplasmic_reticulum] + lovastatin-hydroxyacid form [endoplasmic_reticulum] + Nicotinamide Adenine Dinucleotide Phosphate - Reduced [endoplasmic_reticulum] + Oxygen [endoplasmic_reticulum] + 0.127608 prot_P56655 [cytoplasm] -> 6'-exomethylene-lovastatin-acid form [endoplasmic_reticulum] + 2 Water [endoplasmic_reticulum] + Nicotinamide Adenine Dinucleotide Phosphate [endoplasmic_reticulum]
   Genes: Cyp2c38

1332. Hydroxylation of lovastatin-hydroxyacid form to 6-beta-hydroxy-lovastatin-acid form
   Proton [endoplasmic_reticulum] + lovastatin-hydroxyacid form [endoplasmic_reticulum] + Nicotinamide Adenine Dinucleotide Phosphate - Reduced [endoplasmic_reticulum] + Oxygen [endoplasmic_reticulum] + 0.126443 prot_Q64458 [cytoplasm] -> 6'-exomethylene-lovastatin-acid form [endoplasmic_reticulum] + 2 Water [endoplasmic_reticulum] + Nicotinamide Adenine Dinucleotide Phosphate [endoplasmic_reticulum]
   Genes: Cyp2c29

1333. Hydroxylation of lovastatin-hydroxyacid form to 6-beta-hydroxy-lovastatin-acid form
   Proton [endoplasmic_reticulum] + lovastatin-hydroxyacid form [endoplasmic_reticulum] + Nicotinamide Adenine Dinucleotide Phosphate - Reduced [endoplasmic_reticulum] + Oxygen [endoplasmic_reticulum] + 0.126695 prot_P56656 [cytoplasm] -> 6'-exomethylene-lovastatin-acid form [endoplasmic_reticulum] + 2 Water [endoplasmic_reticulum] + Nicotinamide Adenine Dinucleotide Phosphate [endoplasmic_reticulum]
   Genes: Cyp2c39

1334. Hydroxylation of lovastatin-hydroxyacid form to 6-beta-hydroxy-lovastatin-acid form
   Proton [endoplasmic_reticulum] + lovastatin-hydroxyacid form [endoplasmic_reticulum] + Nicotinamide Adenine Dinucleotide Phosphate - Reduced [endoplasmic_reticulum] + Oxygen [endoplasmic_reticulum] + 0.526455 prot_Q3UW87 [cytoplasm] -> 6'-exomethylene-lovastatin-acid form [endoplasmic_reticulum] + 2 Water [endoplasmic_reticulum] + Nicotinamide Adenine Dinucleotide Phosphate [endoplasmic_reticulum]
   Genes: Cyp3a13

1335. Hydroxylation of lovastatin-hydroxyacid form to 6-beta-hydroxy-lovastatin-acid form
   Proton [endoplasmic_reticulum] + lovastatin-hydroxyacid form [endoplasmic_reticulum] + Nicotinamide Adenine Dinucleotide Phosphate - Reduced [endoplasmic_reticulum] + Oxygen [endoplasmic_reticulum] + 0.357375 prot_Q2KHL4 [cytoplasm] -> 6'-exomethylene-lovastatin-acid form [endoplasmic_reticulum] + 2 Water [endoplasmic_reticulum] + Nicotinamide Adenine Dinucleotide Phosphate [endoplasmic_reticulum]
   Genes: Cyp3a16

1336. Hydroxylation of lovastatin-hydroxyacid form to 6-beta-hydroxy-lovastatin-acid form
   Proton [endoplasmic_reticulum] + lovastatin-hydroxyacid form [endoplasmic_reticulum] + Nicotinamide Adenine Dinucleotide Phosphate - Reduced [endoplasmic_reticulum] + Oxygen [endoplasmic_reticulum] + 3.34191 prot_Q9EQW4 [cytoplasm] -> 6'-exomethylene-lovastatin-acid form [endoplasmic_reticulum] + 2 Water [endoplasmic_reticulum] + Nicotinamide Adenine Dinucleotide Phosphate [endoplasmic_reticulum]
   Genes: Cyp3a44

1337. Hydroxylation of lovastatin-hydroxyacid form to 6-beta-hydroxy-lovastatin-acid form
   Proton [endoplasmic_reticulum] + lovastatin-hydroxyacid form [endoplasmic_reticulum] + Nicotinamide Adenine Dinucleotide Phosphate - Reduced [endoplasmic_reticulum] + Oxygen [endoplasmic_reticulum] + 0.304686 prot_Q3UEN8 [cytoplasm] -> 6'-exomethylene-lovastatin-acid form [endoplasmic_reticulum] + 2 Water [endoplasmic_reticulum] + Nicotinamide Adenine Dinucleotide Phosphate [endoplasmic_reticulum]
   Genes: Cyp3a11

1338. Hydroxylation of lovastatin-hydroxyacid form to 6-beta-hydroxy-lovastatin-acid form
   Proton [endoplasmic_reticulum] + lovastatin-hydroxyacid form [endoplasmic_reticulum] + Nicotinamide Adenine Dinucleotide Phosphate - Reduced [endoplasmic_reticulum] + Oxygen [endoplasmic_reticulum] + 0.228801 prot_A0A0G2JE14 [cytoplasm] -> 6'-exomethylene-lovastatin-acid form [endoplasmic_reticulum] + 2 Water [endoplasmic_reticulum] + Nicotinamide Adenine Dinucleotide Phosphate [endoplasmic_reticulum]
   Genes: Cyp3a59

1339. Hydroxylation of lovastatin-hydroxyacid form to 6-beta-hydroxy-lovastatin-acid form
   Proton [endoplasmic_reticulum] + lovastatin-hydroxyacid form [endoplasmic_reticulum] + Nicotinamide Adenine Dinucleotide Phosphate - Reduced [endoplasmic_reticulum] + Oxygen [endoplasmic_reticulum] + 1.23229 prot_D3YYZ0 [cytoplasm] -> 6'-exomethylene-lovastatin-acid form [endoplasmic_reticulum] + 2 Water [endoplasmic_reticulum] + Nicotinamide Adenine Dinucleotide Phosphate [endoplasmic_reticulum]
   Genes: Cyp3a57

1340. Hydroxylation of lovastatin-hydroxyacid form to 6-beta-hydroxy-lovastatin-acid form
   Proton [endoplasmic_reticulum] + lovastatin-hydroxyacid form [endoplasmic_reticulum] + Nicotinamide Adenine Dinucleotide Phosphate - Reduced [endoplasmic_reticulum] + Oxygen [endoplasmic_reticulum] + 0.224103 prot_Q9JMA7 [cytoplasm] -> 6'-exomethylene-lovastatin-acid form [endoplasmic_reticulum] + 2 Water [endoplasmic_reticulum] + Nicotinamide Adenine Dinucleotide Phosphate [endoplasmic_reticulum]
   Genes: Cyp3a41b

1341. Hydroxylation of lovastatin-hydroxyacid form to 6-beta-hydroxy-lovastatin-acid form
   Proton [endoplasmic_reticulum] + lovastatin-hydroxyacid form [endoplasmic_reticulum] + Nicotinamide Adenine Dinucleotide Phosphate - Reduced [endoplasmic_reticulum] + Oxygen [endoplasmic_reticulum] + 0.131597 prot_Q9JMA7 [cytoplasm] -> 6'-exomethylene-lovastatin-acid form [endoplasmic_reticulum] + 2 Water [endoplasmic_reticulum] + Nicotinamide Adenine Dinucleotide Phosphate [endoplasmic_reticulum]
   Genes: Cyp3a41a

1342. Efflux of lovastatin lactone by P-gp from the enterocytes into lumen
   Adenosine Triphosphate [cytoplasm] + Water [cytoplasm] + lovastatin lactone form [cytoplasm] + 0.670853 prot_A0A0G2JF49 [cytoplasm] -> Adenosine Diphosphate [cytoplasm] + Proton [cytoplasm] + lovastatin lactone form [extracellular] + Orthophosphate [cytoplasm]
   Genes: Abcb1b

1343. Uptake of lovastatin by enterocytes
   lovastatin lactone form [extracellular] -> lovastatin lactone form [cytoplasm]

1344. LVSTitr
   lovastatin lactone form [cytoplasm] -> lovastatin lactone form [endoplasmic_reticulum]

1345. Oxidation of lovastatin to 3-hydroxy-lovastatin in hepatocytes
   Proton [endoplasmic_reticulum] + lovastatin lactone form [endoplasmic_reticulum] + Nicotinamide Adenine Dinucleotide Phosphate - Reduced [endoplasmic_reticulum] + Oxygen [endoplasmic_reticulum] + 0.13059 prot_D3Z707 [cytoplasm] -> 3''-hydroxy-lovastatin lactone form [endoplasmic_reticulum] + Water [endoplasmic_reticulum] + Nicotinamide Adenine Dinucleotide Phosphate [endoplasmic_reticulum]
   Genes: Cyp3a25

1346. Oxidation of lovastatin to 3-hydroxy-lovastatin in hepatocytes
   Proton [endoplasmic_reticulum] + lovastatin lactone form [endoplasmic_reticulum] + Nicotinamide Adenine Dinucleotide Phosphate - Reduced [endoplasmic_reticulum] + Oxygen [endoplasmic_reticulum] + 0.127608 prot_P56655 [cytoplasm] -> 3''-hydroxy-lovastatin lactone form [endoplasmic_reticulum] + Water [endoplasmic_reticulum] + Nicotinamide Adenine Dinucleotide Phosphate [endoplasmic_reticulum]
   Genes: Cyp2c38

1347. Oxidation of lovastatin to 3-hydroxy-lovastatin in hepatocytes
   Proton [endoplasmic_reticulum] + lovastatin lactone form [endoplasmic_reticulum] + Nicotinamide Adenine Dinucleotide Phosphate - Reduced [endoplasmic_reticulum] + Oxygen [endoplasmic_reticulum] + 0.126443 prot_Q64458 [cytoplasm] -> 3''-hydroxy-lovastatin lactone form [endoplasmic_reticulum] + Water [endoplasmic_reticulum] + Nicotinamide Adenine Dinucleotide Phosphate [endoplasmic_reticulum]
   Genes: Cyp2c29

1348. Oxidation of lovastatin to 3-hydroxy-lovastatin in hepatocytes
   Proton [endoplasmic_reticulum] + lovastatin lactone form [endoplasmic_reticulum] + Nicotinamide Adenine Dinucleotide Phosphate - Reduced [endoplasmic_reticulum] + Oxygen [endoplasmic_reticulum] + 0.126695 prot_P56656 [cytoplasm] -> 3''-hydroxy-lovastatin lactone form [endoplasmic_reticulum] + Water [endoplasmic_reticulum] + Nicotinamide Adenine Dinucleotide Phosphate [endoplasmic_reticulum]
   Genes: Cyp2c39

1349. Oxidation of lovastatin to 3-hydroxy-lovastatin in hepatocytes
   Proton [endoplasmic_reticulum] + lovastatin lactone form [endoplasmic_reticulum] + Nicotinamide Adenine Dinucleotide Phosphate - Reduced [endoplasmic_reticulum] + Oxygen [endoplasmic_reticulum] + 0.526455 prot_Q3UW87 [cytoplasm] -> 3''-hydroxy-lovastatin lactone form [endoplasmic_reticulum] + Water [endoplasmic_reticulum] + Nicotinamide Adenine Dinucleotide Phosphate [endoplasmic_reticulum]
   Genes: Cyp3a13

1350. Oxidation of lovastatin to 3-hydroxy-lovastatin in hepatocytes
   Proton [endoplasmic_reticulum] + lovastatin lactone form [endoplasmic_reticulum] + Nicotinamide Adenine Dinucleotide Phosphate - Reduced [endoplasmic_reticulum] + Oxygen [endoplasmic_reticulum] + 0.357375 prot_Q2KHL4 [cytoplasm] -> 3''-hydroxy-lovastatin lactone form [endoplasmic_reticulum] + Water [endoplasmic_reticulum] + Nicotinamide Adenine Dinucleotide Phosphate [endoplasmic_reticulum]
   Genes: Cyp3a16

1351. Oxidation of lovastatin to 3-hydroxy-lovastatin in hepatocytes
   Proton [endoplasmic_reticulum] + lovastatin lactone form [endoplasmic_reticulum] + Nicotinamide Adenine Dinucleotide Phosphate - Reduced [endoplasmic_reticulum] + Oxygen [endoplasmic_reticulum] + 3.34191 prot_Q9EQW4 [cytoplasm] -> 3''-hydroxy-lovastatin lactone form [endoplasmic_reticulum] + Water [endoplasmic_reticulum] + Nicotinamide Adenine Dinucleotide Phosphate [endoplasmic_reticulum]
   Genes: Cyp3a44

1352. Oxidation of lovastatin to 3-hydroxy-lovastatin in hepatocytes
   Proton [endoplasmic_reticulum] + lovastatin lactone form [endoplasmic_reticulum] + Nicotinamide Adenine Dinucleotide Phosphate - Reduced [endoplasmic_reticulum] + Oxygen [endoplasmic_reticulum] + 0.304686 prot_Q3UEN8 [cytoplasm] -> 3''-hydroxy-lovastatin lactone form [endoplasmic_reticulum] + Water [endoplasmic_reticulum] + Nicotinamide Adenine Dinucleotide Phosphate [endoplasmic_reticulum]
   Genes: Cyp3a11

1353. Oxidation of lovastatin to 3-hydroxy-lovastatin in hepatocytes
   Proton [endoplasmic_reticulum] + lovastatin lactone form [endoplasmic_reticulum] + Nicotinamide Adenine Dinucleotide Phosphate - Reduced [endoplasmic_reticulum] + Oxygen [endoplasmic_reticulum] + 0.228801 prot_A0A0G2JE14 [cytoplasm] -> 3''-hydroxy-lovastatin lactone form [endoplasmic_reticulum] + Water [endoplasmic_reticulum] + Nicotinamide Adenine Dinucleotide Phosphate [endoplasmic_reticulum]
   Genes: Cyp3a59

1354. Oxidation of lovastatin to 3-hydroxy-lovastatin in hepatocytes
   Proton [endoplasmic_reticulum] + lovastatin lactone form [endoplasmic_reticulum] + Nicotinamide Adenine Dinucleotide Phosphate - Reduced [endoplasmic_reticulum] + Oxygen [endoplasmic_reticulum] + 1.23229 prot_D3YYZ0 [cytoplasm] -> 3''-hydroxy-lovastatin lactone form [endoplasmic_reticulum] + Water [endoplasmic_reticulum] + Nicotinamide Adenine Dinucleotide Phosphate [endoplasmic_reticulum]
   Genes: Cyp3a57

1355. Oxidation of lovastatin to 3-hydroxy-lovastatin in hepatocytes
   Proton [endoplasmic_reticulum] + lovastatin lactone form [endoplasmic_reticulum] + Nicotinamide Adenine Dinucleotide Phosphate - Reduced [endoplasmic_reticulum] + Oxygen [endoplasmic_reticulum] + 0.224103 prot_Q9JMA7 [cytoplasm] -> 3''-hydroxy-lovastatin lactone form [endoplasmic_reticulum] + Water [endoplasmic_reticulum] + Nicotinamide Adenine Dinucleotide Phosphate [endoplasmic_reticulum]
   Genes: Cyp3a41b

1356. Oxidation of lovastatin to 3-hydroxy-lovastatin in hepatocytes
   Proton [endoplasmic_reticulum] + lovastatin lactone form [endoplasmic_reticulum] + Nicotinamide Adenine Dinucleotide Phosphate - Reduced [endoplasmic_reticulum] + Oxygen [endoplasmic_reticulum] + 0.131597 prot_Q9JMA7 [cytoplasm] -> 3''-hydroxy-lovastatin lactone form [endoplasmic_reticulum] + Water [endoplasmic_reticulum] + Nicotinamide Adenine Dinucleotide Phosphate [endoplasmic_reticulum]
   Genes: Cyp3a41a

1357. Oxidation of lovastatin to 6-beta-hydroxy-lovastatin in hepatocytes
   Proton [endoplasmic_reticulum] + lovastatin lactone form [endoplasmic_reticulum] + Nicotinamide Adenine Dinucleotide Phosphate - Reduced [endoplasmic_reticulum] + Oxygen [endoplasmic_reticulum] + 0.13059 prot_D3Z707 [cytoplasm] -> 6'-beta-hydroxy-lovastatin lactone form [endoplasmic_reticulum] + Water [endoplasmic_reticulum] + Nicotinamide Adenine Dinucleotide Phosphate [endoplasmic_reticulum]
   Genes: Cyp3a25

1358. Oxidation of lovastatin to 6-beta-hydroxy-lovastatin in hepatocytes
   Proton [endoplasmic_reticulum] + lovastatin lactone form [endoplasmic_reticulum] + Nicotinamide Adenine Dinucleotide Phosphate - Reduced [endoplasmic_reticulum] + Oxygen [endoplasmic_reticulum] + 0.127608 prot_P56655 [cytoplasm] -> 6'-beta-hydroxy-lovastatin lactone form [endoplasmic_reticulum] + Water [endoplasmic_reticulum] + Nicotinamide Adenine Dinucleotide Phosphate [endoplasmic_reticulum]
   Genes: Cyp2c38

1359. Oxidation of lovastatin to 6-beta-hydroxy-lovastatin in hepatocytes
   Proton [endoplasmic_reticulum] + lovastatin lactone form [endoplasmic_reticulum] + Nicotinamide Adenine Dinucleotide Phosphate - Reduced [endoplasmic_reticulum] + Oxygen [endoplasmic_reticulum] + 0.126443 prot_Q64458 [cytoplasm] -> 6'-beta-hydroxy-lovastatin lactone form [endoplasmic_reticulum] + Water [endoplasmic_reticulum] + Nicotinamide Adenine Dinucleotide Phosphate [endoplasmic_reticulum]
   Genes: Cyp2c29

1360. Oxidation of lovastatin to 6-beta-hydroxy-lovastatin in hepatocytes
   Proton [endoplasmic_reticulum] + lovastatin lactone form [endoplasmic_reticulum] + Nicotinamide Adenine Dinucleotide Phosphate - Reduced [endoplasmic_reticulum] + Oxygen [endoplasmic_reticulum] + 0.126695 prot_P56656 [cytoplasm] -> 6'-beta-hydroxy-lovastatin lactone form [endoplasmic_reticulum] + Water [endoplasmic_reticulum] + Nicotinamide Adenine Dinucleotide Phosphate [endoplasmic_reticulum]
   Genes: Cyp2c39

1361. Oxidation of lovastatin to 6-beta-hydroxy-lovastatin in hepatocytes
   Proton [endoplasmic_reticulum] + lovastatin lactone form [endoplasmic_reticulum] + Nicotinamide Adenine Dinucleotide Phosphate - Reduced [endoplasmic_reticulum] + Oxygen [endoplasmic_reticulum] + 0.526455 prot_Q3UW87 [cytoplasm] -> 6'-beta-hydroxy-lovastatin lactone form [endoplasmic_reticulum] + Water [endoplasmic_reticulum] + Nicotinamide Adenine Dinucleotide Phosphate [endoplasmic_reticulum]
   Genes: Cyp3a13

1362. Oxidation of lovastatin to 6-beta-hydroxy-lovastatin in hepatocytes
   Proton [endoplasmic_reticulum] + lovastatin lactone form [endoplasmic_reticulum] + Nicotinamide Adenine Dinucleotide Phosphate - Reduced [endoplasmic_reticulum] + Oxygen [endoplasmic_reticulum] + 0.357375 prot_Q2KHL4 [cytoplasm] -> 6'-beta-hydroxy-lovastatin lactone form [endoplasmic_reticulum] + Water [endoplasmic_reticulum] + Nicotinamide Adenine Dinucleotide Phosphate [endoplasmic_reticulum]
   Genes: Cyp3a16

1363. Oxidation of lovastatin to 6-beta-hydroxy-lovastatin in hepatocytes
   Proton [endoplasmic_reticulum] + lovastatin lactone form [endoplasmic_reticulum] + Nicotinamide Adenine Dinucleotide Phosphate - Reduced [endoplasmic_reticulum] + Oxygen [endoplasmic_reticulum] + 3.34191 prot_Q9EQW4 [cytoplasm] -> 6'-beta-hydroxy-lovastatin lactone form [endoplasmic_reticulum] + Water [endoplasmic_reticulum] + Nicotinamide Adenine Dinucleotide Phosphate [endoplasmic_reticulum]
   Genes: Cyp3a44

1364. Oxidation of lovastatin to 6-beta-hydroxy-lovastatin in hepatocytes
   Proton [endoplasmic_reticulum] + lovastatin lactone form [endoplasmic_reticulum] + Nicotinamide Adenine Dinucleotide Phosphate - Reduced [endoplasmic_reticulum] + Oxygen [endoplasmic_reticulum] + 0.304686 prot_Q3UEN8 [cytoplasm] -> 6'-beta-hydroxy-lovastatin lactone form [endoplasmic_reticulum] + Water [endoplasmic_reticulum] + Nicotinamide Adenine Dinucleotide Phosphate [endoplasmic_reticulum]
   Genes: Cyp3a11

1365. Oxidation of lovastatin to 6-beta-hydroxy-lovastatin in hepatocytes
   Proton [endoplasmic_reticulum] + lovastatin lactone form [endoplasmic_reticulum] + Nicotinamide Adenine Dinucleotide Phosphate - Reduced [endoplasmic_reticulum] + Oxygen [endoplasmic_reticulum] + 0.228801 prot_A0A0G2JE14 [cytoplasm] -> 6'-beta-hydroxy-lovastatin lactone form [endoplasmic_reticulum] + Water [endoplasmic_reticulum] + Nicotinamide Adenine Dinucleotide Phosphate [endoplasmic_reticulum]
   Genes: Cyp3a59

1366. Oxidation of lovastatin to 6-beta-hydroxy-lovastatin in hepatocytes
   Proton [endoplasmic_reticulum] + lovastatin lactone form [endoplasmic_reticulum] + Nicotinamide Adenine Dinucleotide Phosphate - Reduced [endoplasmic_reticulum] + Oxygen [endoplasmic_reticulum] + 1.23229 prot_D3YYZ0 [cytoplasm] -> 6'-beta-hydroxy-lovastatin lactone form [endoplasmic_reticulum] + Water [endoplasmic_reticulum] + Nicotinamide Adenine Dinucleotide Phosphate [endoplasmic_reticulum]
   Genes: Cyp3a57

1367. Oxidation of lovastatin to 6-beta-hydroxy-lovastatin in hepatocytes
   Proton [endoplasmic_reticulum] + lovastatin lactone form [endoplasmic_reticulum] + Nicotinamide Adenine Dinucleotide Phosphate - Reduced [endoplasmic_reticulum] + Oxygen [endoplasmic_reticulum] + 0.224103 prot_Q9JMA7 [cytoplasm] -> 6'-beta-hydroxy-lovastatin lactone form [endoplasmic_reticulum] + Water [endoplasmic_reticulum] + Nicotinamide Adenine Dinucleotide Phosphate [endoplasmic_reticulum]
   Genes: Cyp3a41b

1368. Oxidation of lovastatin to 6-beta-hydroxy-lovastatin in hepatocytes
   Proton [endoplasmic_reticulum] + lovastatin lactone form [endoplasmic_reticulum] + Nicotinamide Adenine Dinucleotide Phosphate - Reduced [endoplasmic_reticulum] + Oxygen [endoplasmic_reticulum] + 0.131597 prot_Q9JMA7 [cytoplasm] -> 6'-beta-hydroxy-lovastatin lactone form [endoplasmic_reticulum] + Water [endoplasmic_reticulum] + Nicotinamide Adenine Dinucleotide Phosphate [endoplasmic_reticulum]
   Genes: Cyp3a41a

1369. Oxidation of lovastatin to 6-exomethylene-lovastatin in hepatocytes
   Proton [endoplasmic_reticulum] + lovastatin lactone form [endoplasmic_reticulum] + Nicotinamide Adenine Dinucleotide Phosphate - Reduced [endoplasmic_reticulum] + Oxygen [endoplasmic_reticulum] + 0.13059 prot_D3Z707 [cytoplasm] -> 6'-exomethylene-lovastatin lactone form [endoplasmic_reticulum] + 2 Water [endoplasmic_reticulum] + Nicotinamide Adenine Dinucleotide Phosphate [endoplasmic_reticulum]
   Genes: Cyp3a25

1370. Oxidation of lovastatin to 6-exomethylene-lovastatin in hepatocytes
   Proton [endoplasmic_reticulum] + lovastatin lactone form [endoplasmic_reticulum] + Nicotinamide Adenine Dinucleotide Phosphate - Reduced [endoplasmic_reticulum] + Oxygen [endoplasmic_reticulum] + 0.127608 prot_P56655 [cytoplasm] -> 6'-exomethylene-lovastatin lactone form [endoplasmic_reticulum] + 2 Water [endoplasmic_reticulum] + Nicotinamide Adenine Dinucleotide Phosphate [endoplasmic_reticulum]
   Genes: Cyp2c38

1371. Oxidation of lovastatin to 6-exomethylene-lovastatin in hepatocytes
   Proton [endoplasmic_reticulum] + lovastatin lactone form [endoplasmic_reticulum] + Nicotinamide Adenine Dinucleotide Phosphate - Reduced [endoplasmic_reticulum] + Oxygen [endoplasmic_reticulum] + 0.126443 prot_Q64458 [cytoplasm] -> 6'-exomethylene-lovastatin lactone form [endoplasmic_reticulum] + 2 Water [endoplasmic_reticulum] + Nicotinamide Adenine Dinucleotide Phosphate [endoplasmic_reticulum]
   Genes: Cyp2c29

1372. Oxidation of lovastatin to 6-exomethylene-lovastatin in hepatocytes
   Proton [endoplasmic_reticulum] + lovastatin lactone form [endoplasmic_reticulum] + Nicotinamide Adenine Dinucleotide Phosphate - Reduced [endoplasmic_reticulum] + Oxygen [endoplasmic_reticulum] + 0.126695 prot_P56656 [cytoplasm] -> 6'-exomethylene-lovastatin lactone form [endoplasmic_reticulum] + 2 Water [endoplasmic_reticulum] + Nicotinamide Adenine Dinucleotide Phosphate [endoplasmic_reticulum]
   Genes: Cyp2c39

1373. Oxidation of lovastatin to 6-exomethylene-lovastatin in hepatocytes
   Proton [endoplasmic_reticulum] + lovastatin lactone form [endoplasmic_reticulum] + Nicotinamide Adenine Dinucleotide Phosphate - Reduced [endoplasmic_reticulum] + Oxygen [endoplasmic_reticulum] + 0.526455 prot_Q3UW87 [cytoplasm] -> 6'-exomethylene-lovastatin lactone form [endoplasmic_reticulum] + 2 Water [endoplasmic_reticulum] + Nicotinamide Adenine Dinucleotide Phosphate [endoplasmic_reticulum]
   Genes: Cyp3a13

1374. Oxidation of lovastatin to 6-exomethylene-lovastatin in hepatocytes
   Proton [endoplasmic_reticulum] + lovastatin lactone form [endoplasmic_reticulum] + Nicotinamide Adenine Dinucleotide Phosphate - Reduced [endoplasmic_reticulum] + Oxygen [endoplasmic_reticulum] + 0.357375 prot_Q2KHL4 [cytoplasm] -> 6'-exomethylene-lovastatin lactone form [endoplasmic_reticulum] + 2 Water [endoplasmic_reticulum] + Nicotinamide Adenine Dinucleotide Phosphate [endoplasmic_reticulum]
   Genes: Cyp3a16

1375. Oxidation of lovastatin to 6-exomethylene-lovastatin in hepatocytes
   Proton [endoplasmic_reticulum] + lovastatin lactone form [endoplasmic_reticulum] + Nicotinamide Adenine Dinucleotide Phosphate - Reduced [endoplasmic_reticulum] + Oxygen [endoplasmic_reticulum] + 3.34191 prot_Q9EQW4 [cytoplasm] -> 6'-exomethylene-lovastatin lactone form [endoplasmic_reticulum] + 2 Water [endoplasmic_reticulum] + Nicotinamide Adenine Dinucleotide Phosphate [endoplasmic_reticulum]
   Genes: Cyp3a44

1376. Oxidation of lovastatin to 6-exomethylene-lovastatin in hepatocytes
   Proton [endoplasmic_reticulum] + lovastatin lactone form [endoplasmic_reticulum] + Nicotinamide Adenine Dinucleotide Phosphate - Reduced [endoplasmic_reticulum] + Oxygen [endoplasmic_reticulum] + 0.304686 prot_Q3UEN8 [cytoplasm] -> 6'-exomethylene-lovastatin lactone form [endoplasmic_reticulum] + 2 Water [endoplasmic_reticulum] + Nicotinamide Adenine Dinucleotide Phosphate [endoplasmic_reticulum]
   Genes: Cyp3a11

1377. Oxidation of lovastatin to 6-exomethylene-lovastatin in hepatocytes
   Proton [endoplasmic_reticulum] + lovastatin lactone form [endoplasmic_reticulum] + Nicotinamide Adenine Dinucleotide Phosphate - Reduced [endoplasmic_reticulum] + Oxygen [endoplasmic_reticulum] + 0.228801 prot_A0A0G2JE14 [cytoplasm] -> 6'-exomethylene-lovastatin lactone form [endoplasmic_reticulum] + 2 Water [endoplasmic_reticulum] + Nicotinamide Adenine Dinucleotide Phosphate [endoplasmic_reticulum]
   Genes: Cyp3a59

1378. Oxidation of lovastatin to 6-exomethylene-lovastatin in hepatocytes
   Proton [endoplasmic_reticulum] + lovastatin lactone form [endoplasmic_reticulum] + Nicotinamide Adenine Dinucleotide Phosphate - Reduced [endoplasmic_reticulum] + Oxygen [endoplasmic_reticulum] + 1.23229 prot_D3YYZ0 [cytoplasm] -> 6'-exomethylene-lovastatin lactone form [endoplasmic_reticulum] + 2 Water [endoplasmic_reticulum] + Nicotinamide Adenine Dinucleotide Phosphate [endoplasmic_reticulum]
   Genes: Cyp3a57

1379. Oxidation of lovastatin to 6-exomethylene-lovastatin in hepatocytes
   Proton [endoplasmic_reticulum] + lovastatin lactone form [endoplasmic_reticulum] + Nicotinamide Adenine Dinucleotide Phosphate - Reduced [endoplasmic_reticulum] + Oxygen [endoplasmic_reticulum] + 0.224103 prot_Q9JMA7 [cytoplasm] -> 6'-exomethylene-lovastatin lactone form [endoplasmic_reticulum] + 2 Water [endoplasmic_reticulum] + Nicotinamide Adenine Dinucleotide Phosphate [endoplasmic_reticulum]
   Genes: Cyp3a41b

1380. Oxidation of lovastatin to 6-exomethylene-lovastatin in hepatocytes
   Proton [endoplasmic_reticulum] + lovastatin lactone form [endoplasmic_reticulum] + Nicotinamide Adenine Dinucleotide Phosphate - Reduced [endoplasmic_reticulum] + Oxygen [endoplasmic_reticulum] + 0.131597 prot_Q9JMA7 [cytoplasm] -> 6'-exomethylene-lovastatin lactone form [endoplasmic_reticulum] + 2 Water [endoplasmic_reticulum] + Nicotinamide Adenine Dinucleotide Phosphate [endoplasmic_reticulum]
   Genes: Cyp3a41a

1381. LVSTitr (reversible)
   lovastatin lactone form [endoplasmic_reticulum] -> lovastatin lactone form [cytoplasm]

1382. Uptake of lovastatin by enterocytes (reversible)
   lovastatin lactone form [cytoplasm] -> lovastatin lactone form [extracellular]

1383. MDZGLChr
   Midazolam [endoplasmic_reticulum] + 0.910841 prot_standard [cytoplasm] + Uridine-5'-Diphosphate-Glucuronate [endoplasmic_reticulum] -> Midazolam-glucuronide [endoplasmic_reticulum] + Uridine Diphosphate [endoplasmic_reticulum]

1384. MDZGLCitr
   Midazolam-glucuronide [endoplasmic_reticulum] -> Midazolam-glucuronide [cytoplasm]

1385. MDZGLCitr (reversible)
   Midazolam-glucuronide [cytoplasm] -> Midazolam-glucuronide [endoplasmic_reticulum]

1386. Efflux of midazolam-glucuronide into hepatic vein
   Midazolam-glucuronide [cytoplasm] -> Midazolam-glucuronide [extracellular]

1387. Efflux of midazolam-glucuronide into hepatic vein (reversible)
   Midazolam-glucuronide [extracellular] -> Midazolam-glucuronide [cytoplasm]

1388. MDZitr
   Midazolam [cytoplasm] -> Midazolam [endoplasmic_reticulum]

1389. MDZitr (reversible)
   Midazolam [endoplasmic_reticulum] -> Midazolam [cytoplasm]

1390. Uptake of midazolam by enterocytes (reversible)
   Midazolam [cytoplasm] -> Midazolam [extracellular]

1391. Uptake of midazolam by enterocytes
   Midazolam [extracellular] -> Midazolam [cytoplasm]

1392. Efflux of midazolam by P-gp from the enterocytes into lumen
   Adenosine Triphosphate [cytoplasm] + Water [cytoplasm] + Midazolam [cytoplasm] + 1177.04 prot_A0A0G2JF49 [cytoplasm] -> Adenosine Diphosphate [cytoplasm] + Proton [cytoplasm] + Midazolam [extracellular] + Orthophosphate [cytoplasm]
   Genes: Abcb1b

1393. NFDNPYitr
   Nitropyridine metabolite of nifedipine [cytoplasm] -> Nitropyridine metabolite of nifedipine [endoplasmic_reticulum]

1394. NFDNPYitr (reversible)
   Nitropyridine metabolite of nifedipine [endoplasmic_reticulum] -> Nitropyridine metabolite of nifedipine [cytoplasm]

1395. Exit of nitropyridine metabolite of nifedipine into portal vein
   Nitropyridine metabolite of nifedipine [cytoplasm] -> Nitropyridine metabolite of nifedipine [extracellular]

1396. Exit of nitropyridine metabolite of nifedipine into portal vein (reversible)
   Nitropyridine metabolite of nifedipine [extracellular] -> Nitropyridine metabolite of nifedipine [cytoplasm]

1397. Oxidation of nifepine to nitropyridine metabolite in hepatocytes
   Nicotinamide Adenine Dinucleotide Phosphate + Nifedipine + 0.910841 prot_standard -> Proton + Nicotinamide Adenine Dinucleotide Phosphate - Reduced + Nitropyridine metabolite of nifedipine  (cytoplasm)

1398. Uptake of nifedipine into enterocytes
   Nifedipine [extracellular] -> Nifedipine [cytoplasm]

1399. Uptake of nifedipine into enterocytes (reversible)
   Nifedipine [cytoplasm] -> Nifedipine [extracellular]

1400. PAPSitr
   3'-Phosphoadenylyl Sulfate [endoplasmic_reticulum] -> 3'-Phosphoadenylyl Sulfate [cytoplasm]

1401. PAPSitr (reversible)
   3'-Phosphoadenylyl Sulfate [cytoplasm] -> 3'-Phosphoadenylyl Sulfate [endoplasmic_reticulum]

1402. Sulphation of thiomethyl-acetaminophen conjugate in hepatocytes
   3'-Phosphoadenylyl Sulfate + 0.910841 prot_standard + thiomethyl-conjugate-acetaminophen -> Proton + Adenosine 3,5-Bismonophosphate + sulphate-conjugate of thiomethyl-acetaminophen  (cytoplasm)

1403. Efflux of sulphate-thiomethyl-acetaminophen conjugate into hepatic vein
   Adenosine Triphosphate [cytoplasm] + Water [cytoplasm] + sulphate-conjugate of thiomethyl-acetaminophen [cytoplasm] -> Adenosine Diphosphate [cytoplasm] + Proton [cytoplasm] + Orthophosphate [cytoplasm] + sulphate-conjugate of thiomethyl-acetaminophen [extracellular]

1404. Sulphation of thiomethyl-sulphoxide-conjugate of acetaminophen in hepatocytes
   3'-Phosphoadenylyl Sulfate + 0.910841 prot_standard + thiomethyl-sulphoxide-conjugate-acetaminophen -> Proton + Adenosine 3,5-Bismonophosphate + thiomethyl-sulphoxide-acetaminophen-sulphate  (cytoplasm)

1405. Efflux of thiomethyl-sulphoxide-acetaminophen-sulphate into hepatic vein
   Adenosine Triphosphate [cytoplasm] + Water [cytoplasm] + thiomethyl-sulphoxide-acetaminophen-sulphate [cytoplasm] -> Adenosine Diphosphate [cytoplasm] + Proton [cytoplasm] + Orthophosphate [cytoplasm] + thiomethyl-sulphoxide-acetaminophen-sulphate [extracellular]

1406. PROFVSCOAitx
   des-isoproylpropionic-acid-fluvastatin-CoA [peroxisome] -> des-isoproylpropionic-acid-fluvastatin-CoA [cytoplasm]

1407. PROFVSCOAitx (reversible)
   des-isoproylpropionic-acid-fluvastatin-CoA [cytoplasm] -> des-isoproylpropionic-acid-fluvastatin-CoA [peroxisome]

1408. Uptake of tacrolimus by enterocytes
   Tacrolimus [extracellular] -> Tacrolimus [cytoplasm]

1409. Uptake of tacrolimus by enterocytes (reversible)
   Tacrolimus [cytoplasm] -> Tacrolimus [extracellular]

1410. TACRitr
   Tacrolimus [cytoplasm] -> Tacrolimus [endoplasmic_reticulum]

1411. TACRitr (reversible)
   Tacrolimus [endoplasmic_reticulum] -> Tacrolimus [cytoplasm]

1412. Efflux of tacrolimus into intestinal lumen by P-gp
   Adenosine Triphosphate [cytoplasm] + Water [cytoplasm] + 122.561 prot_A0A0G2JF49 [cytoplasm] + Tacrolimus [cytoplasm] -> Adenosine Diphosphate [cytoplasm] + Proton [cytoplasm] + Orthophosphate [cytoplasm] + Tacrolimus [extracellular]
   Genes: Abcb1b

1413. Formation of thiomethyl-sulphoxide-conjugate of acetaminophen in hepatocytes
   Proton [endoplasmic_reticulum] + Nicotinamide Adenine Dinucleotide Phosphate - Reduced [endoplasmic_reticulum] + Oxygen [endoplasmic_reticulum] + 0.910841 prot_standard [cytoplasm] + thiomethyl-conjugate-acetaminophen [endoplasmic_reticulum] -> Water [endoplasmic_reticulum] + Nicotinamide Adenine Dinucleotide Phosphate [endoplasmic_reticulum] + thiomethyl-sulphoxide-conjugate-acetaminophen [endoplasmic_reticulum]

1414. THSACMPitr
   thiomethyl-sulphoxide-conjugate-acetaminophen [endoplasmic_reticulum] -> thiomethyl-sulphoxide-conjugate-acetaminophen [cytoplasm]

1415. THSACMPitr (reversible)
   thiomethyl-sulphoxide-conjugate-acetaminophen [cytoplasm] -> thiomethyl-sulphoxide-conjugate-acetaminophen [endoplasmic_reticulum]

1416. Glucuronidation of thiomethyl-sulphoxide-conjugate of acetaminophen in hepatocytes
   0.910841 prot_standard [cytoplasm] + thiomethyl-sulphoxide-conjugate-acetaminophen [endoplasmic_reticulum] + Uridine-5'-Diphosphate-Glucuronate [endoplasmic_reticulum] -> Proton [endoplasmic_reticulum] + thiomethyl-sulphoxide-acetaminophen-glucuronide [endoplasmic_reticulum] + Uridine Diphosphate [endoplasmic_reticulum]

1417. TSACMGLUCitr (reversible)
   thiomethyl-sulphoxide-acetaminophen-glucuronide [endoplasmic_reticulum] -> thiomethyl-sulphoxide-acetaminophen-glucuronide [cytoplasm]

1418. Efflux of thiomethyl-sulphoxide-acetaminophen-glucuronide into hepatic vein
   Adenosine Triphosphate [cytoplasm] + Water [cytoplasm] + thiomethyl-sulphoxide-acetaminophen-glucuronide [cytoplasm] -> Adenosine Diphosphate [cytoplasm] + Proton [cytoplasm] + Orthophosphate [cytoplasm] + thiomethyl-sulphoxide-acetaminophen-glucuronide [extracellular]

1419. TSACMGLUCitr
   thiomethyl-sulphoxide-acetaminophen-glucuronide [cytoplasm] -> thiomethyl-sulphoxide-acetaminophen-glucuronide [endoplasmic_reticulum]

1420. TMACMPitr
   thiomethyl-conjugate-acetaminophen [endoplasmic_reticulum] -> thiomethyl-conjugate-acetaminophen [cytoplasm]

1421. TMACMPitr (reversible)
   thiomethyl-conjugate-acetaminophen [cytoplasm] -> thiomethyl-conjugate-acetaminophen [endoplasmic_reticulum]

Subsystem: Drug metabolism